Glycerolipid metabolism in Yarrowia lipolytica
Subsystem of Genome-scale model of Yarrowia lipolytica W29 (yhong075-sketch/iyali26_gem), a genome-scale metabolic model of Yarrowia lipolytica. It holds 28 reactions and 37 genes.

reaction | equation | compartment | EC | gene rule | PMID
R353: glycerol-3-phosphate/dihydroxyacetone phosphate acyltransferase | acyl-CoA + glycerol 3-phosphate => CoA + 1-acyl-sn-glycerol 3-phosphate | lipid particle | 2.3.1.15 | YALI1_C00230g [YALI1C00230g] | -
R1758: DGPP phosphatase | H2O + 1,2-diacylglycerol 3-diphosphate => H+_p+1 + phosphate + phosphatidate | vacuolar membrane | - | YALI1_B19107g [YALI1B19107g] | -
R1774: diacylglycerol pyrophosphate phosphatase | H2O + phosphatidate => phosphate + diglyceride | vacuolar membrane | 3.1.3.4 | YALI1_B19107g [YALI1B19107g] | -
R1764: DAG lipase, mitochondrion | H2O + diglyceride => H+_p+1 + 1-monoglyceride + fatty acid | mitochondria | - | YALI1_E37118g [YALI1E37118g] | -
R1773: diacylglycerol pyrophosphate phosphatase | phosphatidate + H2O => phosphate + diglyceride | endosomal membrane | 3.1.3.4 | YALI1_D35593g [YALI1D35593g] | -
R1729: PC diacylglycerol acyltransferase | phosphatidylcholine + diglyceride <=> triglyceride + 1-acylglycerophosphocholine | endosomal membrane | 2.3.1.158 | COBRAProtein908 [YALI1E20049g] | -
R1772: diacylglycerol acyltransferase | acyl-CoA + diglyceride => CoA + triglyceride | endosomal membrane | 2.3.1.20 | COBRAProtein927 [YALI1E38810g] | - Closed in the default model.
R1775: diacylglycerol pyrophosphate phosphatase | H2O + phosphatidate => phosphate + diglyceride | Golgi membrane | 3.1.3.4 | YALI1_B19107g [YALI1B19107g] | - Closed in the default model.
R1895: extracellular tributyrin hydrolysis | H2O + tributyrin => butyrate + dibutyrin | extracellular | 3.1.1.3 | LIP2 [YALI1A21372g] | -
R1896: extracellular dibutyrin hydrolysis | H2O + dibutyrin => butyrate + monobutyrate | extracellular | 3.1.1.34 | LIP2 [YALI1A21372g] | -
R1897: extracellular monobutyrate hydrolysis | H2O + monobutyrate => glycerol + butyrate | extracellular | - | COBRAProtein956 [YALI1D24333g] and COBRAProtein955 [YALI1B12489g] | -
R2069: D-Glyceraldehyde:NAD+ oxidoreductase | NADH + D-glyceraldehyde <=> NAD + glycerol | cytoplasm | 1.2.1.3 | YALI1_B02194g [YALI1B02194g] or YALI1_C04093g [YALI1C04093g] or COBRAProtein147 [YALI1E00588g] or YALI1_F31215g [YALI1F31215g] | -
R345: glycerol dehydrogenase (NADP-dependent) | NADP(+)_C21H28N7O17P3 + glycerol => H+_p+1 + NADPH + glycerone | cytoplasm | 1.1.1.156 | YALI1_A21000g [YALI1A21000g] or COBRAProtein124 [YALI1A15863g] or YALI1_B09211g [YALI1B09211g] or YALI1_B28394g [YALI1B28394g] or YALI1_C12619g [YALI1C12619g] or YALI1_C18771g [YALI1C18771g] or YALI1_D05111g [YALI1D05111g] or YALI1_E22041g [YALI1E22041g] or YALI1_F10224g [YALI1F10224g] or COBRAProtein136 [YALI1F24773g] | -
R131: alcohol dehydrogenase (glycerol, NADP) | H+_p+1 + NADPH + D-glyceraldehyde => NADP(+)_C21H28N7O17P3 + glycerol | cytoplasm | 1.2.1.3, 1.1.1.2, 1.1.1.21, 1.1.1.372, 1.1.1.72 | YALI1_C353g [YALI1C353g] or YALI1_B20108g [YALI1B20108g] or YALI1_A21000g [YALI1A21000g] or COBRAProtein124 [YALI1A15863g] or YALI1_B09211g [YALI1B09211g] or YALI1_B28394g [YALI1B28394g] or YALI1_C12619g [YALI1C12619g] or YALI1_C18771g [YALI1C18771g] or YALI1_D05111g [YALI1D05111g] or YALI1_E22041g [YALI1E22041g] or YALI1_F10224g [YALI1F10224g] or COBRAProtein136 [YALI1F24773g] or YALI1_D09870g [YALI1D09870g] | -
R346: glycerol kinase | ATP + glycerol => ADP + glycerol 3-phosphate | cytoplasm | 2.7.1.30 | YALI1_F00654g [YALI1F00654g] | -
R281: dihydroxyacetone kinase | ATP + glycerone => 2 H+_p+1 + ADP + dihydroxyacetone phosphate | cytoplasm | 2.7.1.29 | YALI1_F12917g [YALI1F12917g] or YALI1_E24532g [YALI1E24532g] | -
R2090: ATP:glycerone phosphotransferase | ATP + glycerone => H+_p+1 + ADP + Glyceron phosphate | cytoplasm | 2.7.1.29 | YALI1_F02508g [YALI1F02508g] or YALI1_F12917g [YALI1F12917g] | -
R2079: D-Glyceraldehyde:NAD+ oxidoreductase | H2O + NAD + D-glyceraldehyde => H+_p+1 + NADH + D-glycerate | cytoplasm | 1.2.1.3 | YALI1_B02194g [YALI1B02194g] or YALI1_C04093g [YALI1C04093g] or COBRAProtein147 [YALI1E00588g] or YALI1_F31215g [YALI1F31215g] | -
R2093: ATP:(R)-glycerate 3-phosphotransferase | ATP + D-glycerate => ADP + 3-phosphoglycerate | cytoplasm | 2.7.1.31 | COBRAProtein1011 [YALI1A03210g] | -
R2145: diacylglycerol pyrophosphate phosphatase, yeast-specific | H2O + 0.01 phosphatidate => phosphate + 0.01 1,2-Diacyl-sn-glycerol | cytoplasm | - | YALI1_D35593g [YALI1D35593g] | -
R2165: Triacyglycerol synthesis | 0.27 palmitoyl-CoA + 0.05 stearoyl-CoA + 0.06 lauroyl-CoA + 0.1 myristoyl-CoA + 0.09 oleoyl-CoA + 0.24 linoleoyl-CoA + 0.01 1,2-Diacyl-sn-glycerol + 0.17 Hexadecenoyl-CoA + 0.02 Decanoyl-CoA => CoA + 0.01 triglyceride | cytoplasm | - | COBRAProtein1026 [YALI1D10264g] | -
R2274: triolein hydrolysis | triolein => glycerol + 3 oleate | extracellular | - | - | -
R1715: triacylglycerol lipase | H2O + triglyceride => H+_p+1 + fatty acid + diglyceride | lipid particle | 3.1.1.3, 3.1.1.- | YALI1_D21511g [YALI1D21511g] or YALI1_F13550g [YALI1F13550g] | -
R1763: DAG lipase, lipid particle | H2O + diglyceride => H+_p+1 + fatty acid + 1-monoglyceride | lipid particle | 3.1.1.- | COBRAProtein924 [YALI1D20257g] | -
R1765: MAG lipase | H2O + 1-monoglyceride => H+_p+1 + glycerol + fatty acid | lipid particle | - | YALI1_C20224g [YALI1C20224g] | -
R1771: diacylglycerol acyltransferase | acyl-CoA + diglyceride <=> CoA + triglyceride | lipid particle | 2.3.1.20 | COBRAProtein927 [YALI1E38810g] | -
R2168: acyl-CoA:1,2-diacyl-sn-glycerol O-acyltransferase | Acyl-coA + 1,2-Diacyl-sn-glycerol => CoA + Triacylglycerol | endoplasmic reticulum | 2.3.1.20 | COBRAProtein1026 [YALI1D10264g] | -
R2194: triacylglycerol acylhydrolase | H2O + Triacylglycerol => 1,2-Diacyl-sn-glycerol + Hexadecanoic acid | endoplasmic reticulum | 3.1.1.-, 3.1.1.3 | YALI1_D21511g [YALI1D21511g] or COBRAProtein956 [YALI1D24333g] or YALI1_E37118g [YALI1E37118g] or YALI1_F13550g [YALI1F13550g] or COBRAProtein1041 [YALI1F09433g] | -